One subsystem of Path2Models BMID000000141046, a genome-scale metabolic model of Bordetella petrii (strain ATCC BAA-461 / DSM 12804 / CCUG 43448): 16 reactions and 21 genes.
The model assigns no subsystems; reactions are grouped by the KEGG pathway of their KEGG reaction, so a group may be only a fragment of its pathway. Arrows are two-way because the pipeline did not curate directions.

reaction | equation | compartment | EC | gene rule | PMID
alpha-D-Glucose 6-phosphate ketol-isomerase | beta-D-fructofuranose 6-phosphate(2-) <-> alpha-D-glucose 6-phosphate(2-) | intracellular | 5.3.1.9 | Bpet4022 or MetaCyc_GJBO_4085_MONOMER | -
alpha-D-Glucose 1-phosphate 1,6-phosphomutase | alpha-D-glucose 6-phosphate(2-) <-> alpha-D-glucose 1-phosphate(2-) | intracellular | 5.4.2.10, 5.4.2.2, 5.4.2.5, 5.4.2.6, 5.4.2.8 | Bpet4021 | -
UTP:alpha-D-glucose-1-phosphate uridylyltransferase | H(+) + diphosphate(3-) + UDP-D-glucose(2-) <-> H(+) + UTP (3-) + alpha-D-glucose 1-phosphate(2-) | intracellular | 2.7.7.9 | Bpet0916 or Bpet2260 or MetaCyc_GJBO_927_MONOMER or MetaCyc_GJBO_2288_MONOMER | -
ATP:alpha-D-glucose-1-phosphate adenylyltransferase | H(+) + ATP + alpha-D-glucose 1-phosphate(2-) <-> diphosphate(3-) + ADP-D-glucose | intracellular | 2.7.7.27 | - | -
ADP-glucose:1,4-alpha-D-glucan 4-alpha-D-glucosyltransferase | linear maltodextrin + ADP <-> ADP-D-glucose + linear maltodextrin | intracellular | 2.4.1.21 | Bpet2372 | -
1,4-alpha-D-Glucan:1,4-alpha-D-glucan 6-alpha-D-(1,4-alpha-D-glucano)-transferase | linear maltodextrin <-> starch | intracellular | 2.4.1.18 | Bpet2369 | -
1,4-alpha-D-Glucan glucanohydrolase | starch <-> starch + H2O | intracellular | 3.2.1.1 | Bpet2370 | -
R09995 | alpha,alpha-trehalose <-> starch | intracellular | - | Bpet2365 or Bpet2367 or Bpet2368 | -
1,4-alpha-D-Glucan:1,4-alpha-D-glucan 4-alpha-D-glycosyltransferase | maltose <-> D-glucopyranose + linear maltodextrin | intracellular | 2.4.1.25 | Bpet2366 | -
alpha-maltose 1-phosphate:(1->4)-alpha-D-glucan 4-alpha-D-maltosyltransferase | linear maltodextrin + phosphate <-> alpha-maltose 1-phosphate + linear maltodextrin | intracellular | 2.4.99.16 | Bpet2371 | -
UDPglucose:D-glucose-6-phosphate 1-alpha-D-glucosyltransferase | H(+) + UDP + alpha,alpha-trehalose 6-phosphate(2-) <-> alpha-D-glucose 6-phosphate(2-) + UDP-D-glucose(2-) | intracellular | 2.4.1.15 | Bpet0276 or MetaCyc_GJBO_278_MONOMER | -
UDP-glucose:NAD+ 6-oxidoreductase | H2O + UDP-D-glucose(2-) + 2 NAD(+) <-> 3 H(+) + 2 NADH(2-) + UDP-alpha-D-glucuronate(3-) | intracellular | 1.1.1.22 | Bpet0183 or MetaCyc_GJBO_184_MONOMER | -
Trehalose-6-phosphate phosphohydrolase | H2O + alpha,alpha-trehalose 6-phosphate(2-) <-> alpha,alpha-trehalose + phosphate | intracellular | 3.1.3.12 | Bpet0275 or MetaCyc_GJBO_277_MONOMER | -
Maltose alpha-D-glucosylmutase | alpha,alpha-trehalose <-> maltose | intracellular | 5.4.99.16, 5.4.99.6 | Bpet2370 | -
maltose glucohydrolase | maltose + H2O <-> 2 alpha-D-glucose | intracellular | 3.2.1.20 | Bpet2366 | -
beta-D-Glucose 1-phosphate 1,6-phosphomutase | beta-D-glucose 1-phosphate(2-) <-> beta-D-glucose 6-phosphate(2-) | intracellular | 5.4.2.6 | - | -

Genes: Bpet4022, MetaCyc_GJBO_4085_MONOMER, Bpet4021, Bpet0916, Bpet2260, MetaCyc_GJBO_927_MONOMER, MetaCyc_GJBO_2288_MONOMER, Bpet0183, MetaCyc_GJBO_184_MONOMER, Bpet0276, MetaCyc_GJBO_278_MONOMER, Bpet2369, Bpet0275, MetaCyc_GJBO_277_MONOMER, Bpet2370, Bpet2366, Bpet2372, Bpet2371, Bpet2365, Bpet2367, Bpet2368

Subsystem: Starch and sucrose metabolism